One subsystem of LPL_RA4 (Devlin-Moyer/macaw), a genome-scale metabolic model of Lactiplantibacillus plantarum WCFS1: 68 reactions and 59 genes.

reaction | equation | compartment | EC | gene rule | PMID
ATP phosphohydrolase | H2O + ATP -> ADP + Orthophosphate | system | 3.6.1.3, 3.6.1.5, 3.6.1.8, 3.6.1.15 | lp_3055 or lp_3363 or lp_3435 or lp_3327 or lp_1154 or lp_1919 or lp_3398 | -
ATP:AMP phosphotransferase | ATP + AMP <-> 2 ADP | system | 2.7.4.3 | lp_1058 | -
adenosine 5'-monophosphate phosphohydrolase | H2O + AMP <-> Orthophosphate + Adenosine | system | 3.1.3.5 | lp_2879 or lp_2237 or lp_2056 | -
Adenosine ribohydrolase | H2O + Adenosine <-> D-Ribose + Adenine | system | 3.2.2.1, 3.2.2.7, 3.2.2.8 | lp_2825 or lp_2591 or lp_3615 or lp_0363 | -
AMP:diphosphate phospho-D-ribosyltransferase | Diphosphate + AMP <-> 5-Phospho-alpha-D-ribose 1-diphosphate + Adenine | system | 2.4.2.7, 2.4.2.8 | lp_2086 or lp_0546 | -
5-phosphoribosylamine:diphosphate phospho-alpha-D-ribosyltransferase (glutamate-amidating) | Diphosphate + L-Glutamate + 5-Phosphoribosylamine <-> H2O + L-Glutamine + 5-Phospho-alpha-D-ribose 1-diphosphate | system | 2.4.2.14 | lp_2723 | -
Xanthosine-5'-phosphate:L-glutamine amido-ligase (AMP-forming) | H2O + ATP + L-Glutamine + Xanthosine 5'-phosphate <-> Diphosphate + AMP + L-Glutamate + GMP | system | 6.3.5.2 | lp_0914 | -
5'-Phosphoribosylformylglycinamide:L-glutamine amido-ligase (ADP-forming) | H2O + ATP + L-Glutamine + 5'-Phosphoribosyl-N-formylglycinamide <-> ADP + Orthophosphate + L-Glutamate + 2-(Formamido)-N1-(5'-phosphoribosyl)acetamidine | system | 6.3.5.3 | lp_2724 | -
2-(Formamido)-N1-(5-phosphoribosyl)acetamidine cyclo-ligase (ADP-forming) | ATP + 2-(Formamido)-N1-(5'-phosphoribosyl)acetamidine <-> ADP + Orthophosphate + Aminoimidazole ribotide | system | 6.3.3.1 | lp_2722 | -
5-amino-1-(5-phospho-D-ribosyl)imidazole:carbon-dioxide ligase (ADP-forming) | ATP + HCO3- + Aminoimidazole ribotide <-> ADP + Orthophosphate + 5-Carboxyamino-1-(5-phospho-D-ribosyl)imidazole | system | 6.3.4.18 | lp_2728 or lp_1141 | -
5-carboxyamino-1-(5-phospho-D-ribosyl)imidazole carboxymutase | 5-Carboxyamino-1-(5-phospho-D-ribosyl)imidazole <-> 1-(5-Phospho-D-ribosyl)-5-amino-4-imidazolecarboxylate | system | 5.4.99.18 | lp_2729 | -
1-(5-Phosphoribosyl)-5-amino-4-carboxyimidazole:L-aspartate ligase (ADP-forming) | ATP + L-Aspartate + 1-(5-Phospho-D-ribosyl)-5-amino-4-imidazolecarboxylate <-> ADP + Orthophosphate + 1-(5'-Phosphoribosyl)-5-amino-4-(N-succinocarboxamide)-imidazole | system | 6.3.2.6 | lp_2727 | -
1-(5'-Phosphoribosyl)-5-amino-4-(N-succinocarboxamide)-imidazole AMP-lyase | 1-(5'-Phosphoribosyl)-5-amino-4-(N-succinocarboxamide)-imidazole <-> Fumarate + 1-(5'-Phosphoribosyl)-5-amino-4-imidazolecarboxamide | system | 4.3.2.2 | lp_3269 | -
N6-(1,2-dicarboxyethyl)AMP AMP-lyase (fumarate-forming) | N6-(1,2-Dicarboxyethyl)-AMP <-> AMP + Fumarate | system | 4.3.2.2 | lp_3269 | -
1-(5'-Phosphoribosyl)-5-amino-4-imidazolecarboxamide:pyrophosphate phosphoribosyltransferase | Diphosphate + 1-(5'-Phosphoribosyl)-5-amino-4-imidazolecarboxamide <-> 5-Phospho-alpha-D-ribose 1-diphosphate + 5-Amino-4-imidazolecarboxyamide | system | 2.4.2.7 | lp_2086 | -
IMP:diphosphate phospho-D-ribosyltransferase | Diphosphate + IMP <-> 5-Phospho-alpha-D-ribose 1-diphosphate + Hypoxanthine | system | 2.4.2.8 | lp_0546 or lp_0545 | -
GMP:diphosphate 5-phospho-alpha-D-ribosyltransferase | Diphosphate + GMP <-> 5-Phospho-alpha-D-ribose 1-diphosphate + Guanine | system | 2.4.2.7, 2.4.2.8, 2.4.2.22 | lp_2086 or lp_0546 or lp_1139 or lp_0545 | -
XMP:pyrophosphate phosphoribosyltransferase | Diphosphate + Xanthosine 5'-phosphate <-> 5-Phospho-alpha-D-ribose 1-diphosphate + Xanthine | system | 2.4.2.8, 2.4.2.22 | lp_0546 or lp_1139 or lp_0545 | -
Adenine aminohydrolase | H2O + Adenine <-> Ammonia + Hypoxanthine | system | 3.5.4.2 | lp_3334 | -
10-Formyltetrahydrofolate:5'-phosphoribosyl-5-amino-4-imidazolecarboxamide formyltransferase | 10-Formyltetrahydrofolate + 1-(5'-Phosphoribosyl)-5-amino-4-imidazolecarboxamide <-> Tetrahydrofolate + 1-(5'-Phosphoribosyl)-5-formamido-4-imidazolecarboxamide | system | 2.1.2.3 | lp_2720 | -
10-Formyltetrahydrofolate:5'-phosphoribosylglycinamide formyltransferase | 10-Formyltetrahydrofolate + 5'-Phosphoribosylglycinamide <-> Tetrahydrofolate + 5'-Phosphoribosyl-N-formylglycinamide | system | 2.1.2.2 | lp_2721 | -
IMP 1,2-hydrolase (decyclizing) | H2O + IMP <-> 1-(5'-Phosphoribosyl)-5-formamido-4-imidazolecarboxamide | system | 2.1.2.3, 3.5.4.10 | lp_2720 | -
ATP:GMP phosphotransferase | ATP + GMP <-> ADP + GDP | system | 2.7.4.8 | lp_1612 or lp_0866 | -
guanosine 5'-monophosphate phosphohydrolase | H2O + GMP <-> Orthophosphate + Guanosine | system | 3.1.3.5 | lp_2879 or lp_2237 or lp_2056 | -
Guanosine ribohydrolase | H2O + Guanosine -> D-Ribose + Guanine | system | 3.2.2.1, 3.2.2.8 | lp_2825 or lp_2591 or lp_3615 or lp_0363 | -
Xanthosine-5'-phosphate:ammonia ligase (AMP-forming) | ATP + Ammonia + Xanthosine 5'-phosphate <-> Diphosphate + AMP + GMP | system | 6.3.5.2 | lp_0914 | -
adenosine 3',5'-phosphate 5'-nucleotidohydrolase | H2O + 3',5'-Cyclic AMP -> AMP | system | 3.1.4.17, 3.1.4.53 | lp_3251 | -
ATP:GDP phosphotransferase | ATP + GDP <-> ADP + GTP | system | 2.7.4.6 | lp_0242 | -
GTP diphosphohydrolase (diphosphate-forming); | H2O + GTP -> Diphosphate + GMP | system | 3.6.1.8, 3.6.1.- | lp_2267 | -
ATP:GTP 3'-diphosphotransferase | ATP + GTP -> AMP + Guanosine 3'-diphosphate 5'-triphosphate | system | 2.7.6.5 | lp_1987 or lp_2223 or lp_0293 | -
guanosine 3'-diphosphate 5'-triphosphate 5'-phosphohydrolase | H2O + Guanosine 3'-diphosphate 5'-triphosphate <-> Orthophosphate + Guanosine 3',5'-bis(diphosphate) | system | 3.6.1.11, 3.6.1.40 | lp_0841 or lp_0446 | -
guanosine-3',5'-bis(diphosphate) 3'-diphosphohydrolase | H2O + Guanosine 3',5'-bis(diphosphate) <-> Diphosphate + GDP | system | 3.1.7.2 | lp_1987 | -
GTP:pyruvate 2-O-phosphotransferase | Pyruvate + GTP <-> GDP + Phosphoenolpyruvate | system | 2.7.1.40 | lp_1897 | -
dATP:pyruvate 2-O-phosphotransferase | Pyruvate + dATP <-> Phosphoenolpyruvate + dADP | system | 2.7.1.40 | lp_1897 | -
dGTP:pyruvate 2-O-phosphotransferase | Pyruvate + dGTP <-> Phosphoenolpyruvate + dGDP | system | 2.7.1.40 | lp_1897 | -
ATP:dGDP phosphotransferase | ATP + dGDP <-> ADP + dGTP | system | 2.7.4.6 | lp_0242 | -
2'-Deoxyguanosine 5'-triphosphate diphosphohydrolase | H2O + dGTP -> Diphosphate + dGMP | system | 3.6.1.- | lp_2267 | -
2'-deoxyguanosine 5'-monophosphate phosphohydrolase | H2O + dGMP <-> Orthophosphate + Deoxyguanosine | system | 3.1.3.5, 3.1.3.89 | lp_2879 or lp_2237 or lp_2056 | -
ATP:dGMP phosphotransferase | ATP + dGMP <-> ADP + dGDP | system | 2.7.4.8, 2.7.4.12 | lp_1612 or lp_0866 | -
2'-Deoxyguanosine 5'-diphosphate:oxidized-thioredoxin 2'-oxidoreductase | H2O + Thioredoxin disulfide + dGDP <-> GDP + Thioredoxin | system | 1.17.4.1 | lp_0693 or lp_0692 | -
2'-Deoxyadenosine 5'-triphosphate:oxydized-thioredoxin 2'-oxidoreductase | H2O + dATP + Thioredoxin disulfide <-> ATP + Thioredoxin | system | 1.17.4.2 | lp_2932 | -
2'-Deoxyadenosine 5'-diphosphate:oxidized-thioredoxin 2'-oxidoreductase | H2O + dADP + Thioredoxin disulfide <-> ADP + Thioredoxin | system | 1.17.4.1 | lp_0693 or lp_0692 | -
2'-Deoxyguanosine 5'-triphosphate:oxydized-thioredoxin 2'-oxidoreductase | H2O + dGTP + Thioredoxin disulfide <-> GTP + Thioredoxin | system | 1.17.4.2 | lp_2932 | -
ATP:dADP phosphotransferase | ATP + dADP <-> ADP + dATP | system | 2.7.4.6 | lp_0242 | -
ATP:dAMP phosphotransferase | ATP + dAMP <-> ADP + dADP | system | 2.7.4.3, 2.7.4.11 | lp_1058 | -
ATP:sulfate adenylyltransferase | ATP + Sulfate <-> Diphosphate + Adenylyl sulfate | system | 2.7.7.4 | lp_1379 or lp_2119 or lp_1378 | -
ATP:adenylylsulfate 3'-phosphotransferase | ATP + Adenylyl sulfate <-> ADP + 3'-Phosphoadenylyl sulfate | system | 2.7.1.25 | lp_1379 or lp_2119 | -
ATP:IDP phosphotransferase | ATP + IDP <-> ADP + ITP | system | 2.7.4.6 | lp_0242 | -
Inosine 5'-triphosphate pyrophosphohydrolase | H2O + ITP -> Diphosphate + IMP | system | 3.6.1.8, 3.6.1.- | lp_2267 | -
inosine 5'-monophosphate phosphohydrolase | H2O + IMP <-> Orthophosphate + Inosine | system | 3.1.3.5, 3.1.3.99 | lp_2879 or lp_2237 or lp_2056 | -
Inosine ribohydrolase | H2O + Inosine -> D-Ribose + Hypoxanthine | system | 3.2.2.1, 3.2.2.2, 3.2.2.8 | lp_2825 or lp_2591 or lp_3615 or lp_0363 | -
IMP:NAD+ oxidoreductase | H2O + NAD+ + IMP <-> NADH + H+ + Xanthosine 5'-phosphate | system | 1.1.1.205 | lp_3194 or lp_3271 | -
xanthosine 5'-phosphate phosphohydrolase | H2O + Xanthosine 5'-phosphate <-> Orthophosphate + Xanthosine | system | 3.1.3.5 | lp_2879 or lp_2237 or lp_2056 | -
Xanthosine ribohydrolase | H2O + Xanthosine -> D-Ribose + Xanthine | system | 3.2.2.1 | lp_2825 or lp_2591 or lp_3615 or lp_0363 | -
IMP:L-aspartate ligase (GDP-forming) | GTP + L-Aspartate + IMP <-> Orthophosphate + GDP + N6-(1,2-Dicarboxyethyl)-AMP | system | 6.3.4.4 | lp_3270 | -
ADP-ribose ribophosphohydrolase | H2O + ADP-ribose -> AMP + D-Ribose 5-phosphate | system | 3.6.1.13, 3.6.1.21, 3.6.1.53, 3.6.1.- | lp_2183 or lp_2762 | -
XTP pyrophosphohydrolase; | H2O + XTP -> Diphosphate + Xanthosine 5'-phosphate | system | 3.6.1.66, 3.6.1.- | lp_2267 | -
(S)-ureidoglycolate:NAD+ oxidoreductase | NAD+ + (-)-Ureidoglycolate <-> NADH + H+ + Oxalureate | system | 1.1.1.154, 1.1.1.350 | lp_3150 or lp_1082 | -
(S)-Ureidoglycolate:NADP+ oxidoreductase | NADP+ + (-)-Ureidoglycolate <-> NADPH + H+ + Oxalureate | system | 1.1.1.154 | lp_3150 or lp_1082 | -
ATP:dIDP phosphotransferase | ATP + dIDP <-> ADP + dITP | system | 2.7.4.6 | lp_0242 | -
2'-Deoxyinosine-5'-triphosphate pyrophosphohydrolase; | H2O + dITP -> Diphosphate + 2'-Deoxyinosine 5'-phosphate | system | 3.6.1.66, 3.6.1.- | lp_2267 | -
2',3'-Cyclic AMP 3'-nucleotidohydrolase | H2O + 2',3'-Cyclic AMP -> 3'-AMP | system | 3.1.4.16 | lp_3400 | -
adenosine 3'-phosphate phosphohydrolase | H2O + 3'-AMP -> Orthophosphate + Adenosine | system | 3.1.3.6 | lp_3400 | -
5-Phospho-D-ribosylamine:glycine ligase (ADP-forming) | ATP + Glycine + 5-Phosphoribosylamine <-> ADP + Orthophosphate + 5'-Phosphoribosylglycinamide | system | 6.3.4.13 | lp_2719 | -
2',3'-Cyclic GMP 3'-nucleotidohydrolase | H2O + 2',3'-Cyclic GMP -> Guanosine 3'-phosphate | system | 3.1.4.16 | lp_3400 | -
Guanosine 3'-phosphate phosphohydrolase | H2O + Guanosine 3'-phosphate -> Orthophosphate + Guanosine | system | 3.1.3.6 | lp_3400 | -
2'-deoxyadenosine 5'-monophosphate phosphohydrolase | H2O + dAMP <-> Orthophosphate + Deoxyadenosine | system | 3.1.3.5, 3.1.3.89 | lp_2879 or lp_2237 or lp_2056 | -
ATP:deoxyadenosine 5'-phosphotransferase | ATP + Deoxyadenosine <-> ADP + dAMP | system | 2.7.1.76 | lp_1011 or lp_1329 | -

Genes: lp_3055, lp_3363, lp_3435, lp_3327, lp_1154, lp_1919, lp_3398, lp_1058, lp_2879, lp_2237, lp_2056, lp_2086, lp_0546, lp_3251, lp_0242, lp_1612, lp_0866, lp_1987, lp_2267, lp_2223, lp_0293, lp_1897, lp_1379, lp_2119, lp_1378, lp_2183, lp_2762, lp_2723, lp_3269, lp_2720, lp_3194, lp_3271, lp_0545, lp_3270, lp_1139, lp_0914, lp_3334, lp_2825, lp_2591, lp_3615, lp_0363, lp_3400, lp_2932, lp_0693, lp_0692, lp_1011, lp_1329, lp_3150, lp_1082, lp_0841, lp_0446, lp_2719, lp_2722, lp_2721, lp_2724, lp_2727, lp_2728, lp_1141, lp_2729

Subsystem: Purine metabolism